pyruvate fermentation to (R)-acetoin I in an organism or community that the file does not name
Subsystem of L_lactis_NZ9000 (DriesClose/Validation-PaRMMoSaHN), a genome-scale metabolic model of an organism or community that the file does not name. It holds 8 reactions and 6 genes.

reaction | equation | compartment | EC | gene rule | PMID
(R)-Acetoin:NAD+ oxidoreductase | NAD + (-)-acetoin ⇌ H+ + NADH + DTYL | cytosol | 1.1.1.303 | KDHFCO_00395 | -
pyruvate:pyruvate acetaldehydetransferase (decarboxylating) | H+ + 2 Pyruvate → CO2 + ALCTT | cytosol | 2.2.1.6, 4.1.3.18 | KDHFCO_06685 and (KDHFCO_06690 or KDHFCO_06850 or KDHFCO_12040) | -
2-Acetolactate pyruvate-lyase (carboxylating) | ALCTT + TPP ⇌ Pyruvate + 2-Hydroxyethyl-ThPP | cytosol | 2.2.1.6, 4.1.3.18 | KDHFCO_06685 and (KDHFCO_06690 or KDHFCO_06850 or KDHFCO_12040) | -
pyruvate:thiamin diphosphate acetaldehydetransferase (decarboxylating) | H+ + Pyruvate + TPP → CO2 + 2-Hydroxyethyl-ThPP | cytosol | 2.2.1.6, 4.1.3.18 | KDHFCO_00395 and (KDHFCO_00400 or KDHFCO_06685) and (KDHFCO_06690 or KDHFCO_06850 or KDHFCO_12040) | -
(S)-2-Aceto-2-hydroxybutanoate pyruvate-lyase (carboxylating) | 2-Hydroxyethyl-ThPP + 2-Oxobutyrate ⇌ TPP + 2-Aceto-2-hydroxybutanoate | cytosol | 2.2.1.6, 4.1.3.18 | KDHFCO_06685 and (KDHFCO_06690 or KDHFCO_06850 or KDHFCO_12040) | -
(S)-2-Acetolactate pyruvate-lyase (carboxylating) | TPP + (2S)-2-hydroxy-2-methyl-3-oxobutanoate ⇌ Pyruvate + 2-Hydroxyethyl-ThPP | cytosol | 2.2.1.6, 4.1.3.18 | KDHFCO_06685 and (KDHFCO_06690 or KDHFCO_06850 or KDHFCO_12040) | -
pyruvate:2-oxobutanoate acetaldehydetransferase (decarboxylating) | H+ + Pyruvate + 2-Oxobutyrate → CO2 + 2-Aceto-2-hydroxybutanoate | cytosol | 2.2.1.6, 4.1.3.18 | KDHFCO_06685 and (KDHFCO_06690 or KDHFCO_06850 or KDHFCO_12040) | -
pyruvate:pyruvate acetaldehydetransferase (decarboxylating) | H+ + 2 Pyruvate → CO2 + (2S)-2-hydroxy-2-methyl-3-oxobutanoate | cytosol | 2.2.1.6, 4.1.3.18 | KDHFCO_06685 and (KDHFCO_06690 or KDHFCO_06850 or KDHFCO_12040) | -